Starch and sucrose metabolism in Eutrema salsugineum
Subsystem of Eutrema_salsugineum_SEED_model (dengxiao01/model_contorl), a genome-scale metabolic model of Eutrema salsugineum. It holds 10 reactions and 34 genes.
The model file names no subsystems; reactions are grouped by the subsystem or pathway that their identifiers have in BiGG, VMH, KEGG or MetaCyc, so a group may be only a fragment of its pathway.

- H+ + UDPglucuronate -> CO2 + UDP-xylose in the cytosol_0. UDP D glucuronate carboxy lyase UDP D xylose forming (EC 4.1.1.35), encoded by Thhalv10002602m or Thhalv10001451m or Thhalv10016891m or Thhalv10014020m or Thhalv10005973m or Thhalv10010296m or Thhalv10016776m or Thhalv10007880m.
- H2O + Sucrose -> ALPHA-D-GLUCOSE + FRUCTOSE in the stroma_0. sucrose alpha glucohydrolase d0 (EC 3.2.1.20, 3.2.1.26, 3.2.1.48), encoded by Thhalv10020219m or Thhalv10023341m or Thhalv10028553m or Thhalv10012973m or Thhalv10019647m or Thhalv10001814m or Thhalv10020291m or Thhalv10024783m.
- ATP + FRUCTOSE -> ADP + H+ + 6-O-phosphonato-beta-D-fructofuranose in the stroma_0. ATP:D-fructose 6-phosphotransferase (EC 2.7.1.1, 2.7.1.4), encoded by Thhalv10016928m or Thhalv10029371m or Thhalv10008196m or Thhalv10014000m or Thhalv10018694m or Thhalv10006096m.
- H2O + Sucrose -> ALPHA-D-GLUCOSE + FRUCTOSE in the mitochondria_0. sucrose alpha glucohydrolase m0 (EC 3.2.1.20, 3.2.1.26, 3.2.1.48), encoded by Thhalv10020219m or Thhalv10023341m or Thhalv10028553m or Thhalv10012973m or Thhalv10019647m or Thhalv10001814m or Thhalv10020291m or Thhalv10024783m.
- ATP + FRUCTOSE -> ADP + H+ + 6-O-phosphonato-beta-D-fructofuranose in the mitochondria_0. ATP:D-fructose 6-phosphotransferase (EC 2.7.1.1, 2.7.1.4), encoded by Thhalv10020562m or Thhalv10011415m or Thhalv10001968m.
- H2O + Sucrose -> ALPHA-D-GLUCOSE + FRUCTOSE in the nucleus_0. sucrose alpha glucohydrolase n0 (EC 3.2.1.20, 3.2.1.26, 3.2.1.48), encoded by Thhalv10020219m or Thhalv10023341m or Thhalv10028553m or Thhalv10012973m or Thhalv10019647m or Thhalv10001814m or Thhalv10020291m or Thhalv10024783m.
- H2O + 6-Phosphosucrose <-> Phosphate + Sucrose in the cytosol_0. sucrose 6F phosphate phosphohydrolase (EC 3.1.3.24), encoded by Thhalv10023476m or Thhalv10010361m or Thhalv10010402m or Thhalv10011514m or Thhalv10016712m.
- H2O + Sucrose -> ALPHA-D-GLUCOSE + FRUCTOSE in the cytosol_0. sucrose alpha glucohydrolase (EC 3.2.1.20, 3.2.1.26, 3.2.1.48), encoded by Thhalv10020219m or Thhalv10023341m or Thhalv10028553m or Thhalv10012973m or Thhalv10019647m or Thhalv10001814m or Thhalv10020291m or Thhalv10024783m.
- ATP + FRUCTOSE -> ADP + H+ + 6-O-phosphonato-beta-D-fructofuranose in the cytosol_0. ATP:D-fructose 6-phosphotransferase (EC 2.7.1.1, 2.7.1.4), encoded by Thhalv10016928m or Thhalv10029371m or Thhalv10008196m or Thhalv10014000m or Thhalv10018694m or Thhalv10006096m.
- UDP-glucose + 6-O-phosphonato-beta-D-fructofuranose <-> UDP + 6-Phosphosucrose in the cytosol_0. UDP glucose D fructose 6 phosphate 2 alpha D glucosyltransferase (EC 2.4.1.14), encoded by Thhalv10006639m or Thhalv10028384m or Thhalv10012643m or Thhalv10012540m.